blankName (saracardoso/Metabolic_Models): Protein assembly
Organism: Homo sapiens
24 reactions and 13 genes.

- 1827 ATP + 13 glycyl-tRNA(gly) + 1828 H2O + 63 L-alanyl-tRNA(ala) + 27 L-arginyl-tRNA(arg) + 17 L-asparaginyl-tRNA(asn) + 36 L-aspartyl-tRNA(asp) + 35 L-cysteinyl-tRNA(cys) + 20 L-glutaminyl-tRNA(gln) + 62 L-glutamyl-tRNA(glu) + 16 L-histidyl-tRNA(his) + 9 L-isoleucyl-tRNA(ile) + 64 L-leucyl-tRNA(leu) + 60 L-lysyl-tRNA(lys) + 7 L-methionyl-tRNA(met) + 35 L-phenylalanyl-tRNA(phe) + 24 L-prolyl-tRNA(pro) + 28 L-seryl-tRNA(ser) + 29 L-threonyl-tRNA(thr) + 2 L-tryptophanyl-tRNA(trp) + 19 L-tyrosyl-tRNA(tyr) + 43 L-valyl-tRNA(val) -> 1827 ADP + albumin + 2425 H+ + 1827 Pi + 63 tRNA(ala) + 27 tRNA(arg) + 17 tRNA(asn) + 36 tRNA(asp) + 35 tRNA(cys) + 20 tRNA(gln) + 62 tRNA(glu) + 13 tRNA(gly) + 16 tRNA(his) + 9 tRNA(ile) + 64 tRNA(leu) + 60 tRNA(lys) + 7 tRNA(met) + 35 tRNA(phe) + 24 tRNA(pro) + 28 tRNA(ser) + 29 tRNA(thr) + 2 tRNA(trp) + 19 tRNA(tyr) + 43 tRNA(val) in the cytosol. MAR05151, encoded by ALB. Closed in the default model.
- 1269 ATP + 16 glycyl-tRNA(gly) + 1270 H2O + 34 L-alanyl-tRNA(ala) + 16 L-arginyl-tRNA(arg) + 19 L-asparaginyl-tRNA(asn) + 25 L-aspartyl-tRNA(asp) + 3 L-cysteinyl-tRNA(cys) + 17 L-glutaminyl-tRNA(gln) + 29 L-glutamyl-tRNA(glu) + 9 L-histidyl-tRNA(his) + 20 L-isoleucyl-tRNA(ile) + 59 L-leucyl-tRNA(leu) + 26 L-lysyl-tRNA(lys) + 14 L-methionyl-tRNA(met) + 25 L-phenylalanyl-tRNA(phe) + 16 L-prolyl-tRNA(pro) + 30 L-seryl-tRNA(ser) + 29 L-threonyl-tRNA(thr) + 3 L-tryptophanyl-tRNA(trp) + 9 L-tyrosyl-tRNA(tyr) + 24 L-valyl-tRNA(val) -> 1269 ADP + antichymotrypsin + 1680 H+ + 1269 Pi + 34 tRNA(ala) + 16 tRNA(arg) + 19 tRNA(asn) + 25 tRNA(asp) + 3 tRNA(cys) + 17 tRNA(gln) + 29 tRNA(glu) + 16 tRNA(gly) + 9 tRNA(his) + 20 tRNA(ile) + 59 tRNA(leu) + 26 tRNA(lys) + 14 tRNA(met) + 25 tRNA(phe) + 16 tRNA(pro) + 30 tRNA(ser) + 29 tRNA(thr) + 3 tRNA(trp) + 9 tRNA(tyr) + 24 tRNA(val) in the cytosol. MAR05152, encoded by SERPINA3. Closed in the default model.
- 1254 ATP + 24 glycyl-tRNA(gly) + 1255 H2O + 26 L-alanyl-tRNA(ala) + 7 L-arginyl-tRNA(arg) + 19 L-asparaginyl-tRNA(asn) + 24 L-aspartyl-tRNA(asp) + 3 L-cysteinyl-tRNA(cys) + 18 L-glutaminyl-tRNA(gln) + 32 L-glutamyl-tRNA(glu) + 13 L-histidyl-tRNA(his) + 20 L-isoleucyl-tRNA(ile) + 51 L-leucyl-tRNA(leu) + 34 L-lysyl-tRNA(lys) + 10 L-methionyl-tRNA(met) + 27 L-phenylalanyl-tRNA(phe) + 19 L-prolyl-tRNA(pro) + 25 L-seryl-tRNA(ser) + 30 L-threonyl-tRNA(thr) + 3 L-tryptophanyl-tRNA(trp) + 6 L-tyrosyl-tRNA(tyr) + 27 L-valyl-tRNA(val) -> 1254 ADP + antitrypsin + 1657 H+ + 1254 Pi + 26 tRNA(ala) + 7 tRNA(arg) + 19 tRNA(asn) + 24 tRNA(asp) + 3 tRNA(cys) + 18 tRNA(gln) + 32 tRNA(glu) + 24 tRNA(gly) + 13 tRNA(his) + 20 tRNA(ile) + 51 tRNA(leu) + 34 tRNA(lys) + 10 tRNA(met) + 27 tRNA(phe) + 19 tRNA(pro) + 25 tRNA(ser) + 30 tRNA(thr) + 3 tRNA(trp) + 6 tRNA(tyr) + 27 tRNA(val) in the cytosol. MAR05153, encoded by SERPINA1. Closed in the default model.
- 13683 ATP + 207 glycyl-tRNA(gly) + 13684 H2O + 275 L-alanyl-tRNA(ala) + 150 L-arginyl-tRNA(arg) + 247 L-asparaginyl-tRNA(asn) + 233 L-aspartyl-tRNA(asp) + 25 L-cysteinyl-tRNA(cys) + 230 L-glutaminyl-tRNA(gln) + 298 L-glutamyl-tRNA(glu) + 115 L-histidyl-tRNA(his) + 285 L-isoleucyl-tRNA(ile) + 533 L-leucyl-tRNA(leu) + 357 L-lysyl-tRNA(lys) + 79 L-methionyl-tRNA(met) + 224 L-phenylalanyl-tRNA(phe) + 171 L-prolyl-tRNA(pro) + 392 L-seryl-tRNA(ser) + 300 L-threonyl-tRNA(thr) + 37 L-tryptophanyl-tRNA(trp) + 151 L-tyrosyl-tRNA(tyr) + 252 L-valyl-tRNA(val) -> 13683 ADP + apoB100 + 18220 H+ + 13683 Pi + 275 tRNA(ala) + 150 tRNA(arg) + 247 tRNA(asn) + 233 tRNA(asp) + 25 tRNA(cys) + 230 tRNA(gln) + 298 tRNA(glu) + 207 tRNA(gly) + 115 tRNA(his) + 285 tRNA(ile) + 533 tRNA(leu) + 357 tRNA(lys) + 79 tRNA(met) + 224 tRNA(phe) + 171 tRNA(pro) + 392 tRNA(ser) + 300 tRNA(thr) + 37 tRNA(trp) + 151 tRNA(tyr) + 252 tRNA(val) in the cytosol. MAR05154, encoded by APOB. Closed in the default model.
- 372 ATP + 6 glycyl-tRNA(gly) + 373 H2O + 11 L-alanyl-tRNA(ala) + 9 L-arginyl-tRNA(arg) + L-asparaginyl-tRNA(asn) + 8 L-aspartyl-tRNA(asp) + 2 L-cysteinyl-tRNA(cys) + 7 L-glutaminyl-tRNA(gln) + 5 L-glutamyl-tRNA(glu) + L-histidyl-tRNA(his) + 4 L-isoleucyl-tRNA(ile) + 20 L-leucyl-tRNA(leu) + 4 L-lysyl-tRNA(lys) + 5 L-methionyl-tRNA(met) + 3 L-phenylalanyl-tRNA(phe) + 9 L-prolyl-tRNA(pro) + 8 L-seryl-tRNA(ser) + 6 L-threonyl-tRNA(thr) + 4 L-tyrosyl-tRNA(tyr) + 11 L-valyl-tRNA(val) -> 372 ADP + apo-[ACP] + 496 H+ + 372 Pi + 11 tRNA(ala) + 9 tRNA(arg) + tRNA(asn) + 8 tRNA(asp) + 2 tRNA(cys) + 7 tRNA(gln) + 5 tRNA(glu) + 6 tRNA(gly) + tRNA(his) + 4 tRNA(ile) + 20 tRNA(leu) + 4 tRNA(lys) + 5 tRNA(met) + 3 tRNA(phe) + 9 tRNA(pro) + 8 tRNA(ser) + 6 tRNA(thr) + 4 tRNA(tyr) + 11 tRNA(val) in the cytosol. MAR05155, no gene assigned. Closed in the default model.
- 261 ATP + 3 glycyl-tRNA(gly) + 262 H2O + 3 L-alanyl-tRNA(ala) + L-arginyl-tRNA(arg) + L-asparaginyl-tRNA(asn) + 13 L-aspartyl-tRNA(asp) + L-cysteinyl-tRNA(cys) + 3 L-glutaminyl-tRNA(gln) + 9 L-glutamyl-tRNA(glu) + L-histidyl-tRNA(his) + 8 L-isoleucyl-tRNA(ile) + 10 L-leucyl-tRNA(leu) + 7 L-lysyl-tRNA(lys) + 5 L-methionyl-tRNA(met) + 3 L-phenylalanyl-tRNA(phe) + 5 L-prolyl-tRNA(pro) + 3 L-seryl-tRNA(ser) + L-threonyl-tRNA(thr) + 4 L-tyrosyl-tRNA(tyr) + 6 L-valyl-tRNA(val) -> 261 ADP + 334 H+ + mitoApo-[ACP] + 261 Pi + 3 tRNA(ala) + tRNA(arg) + tRNA(asn) + 13 tRNA(asp) + tRNA(cys) + 3 tRNA(gln) + 9 tRNA(glu) + 3 tRNA(gly) + tRNA(his) + 8 tRNA(ile) + 10 tRNA(leu) + 7 tRNA(lys) + 5 tRNA(met) + 3 tRNA(phe) + 5 tRNA(pro) + 3 tRNA(ser) + tRNA(thr) + 4 tRNA(tyr) + 6 tRNA(val) in the cytosol. MAR05156, no gene assigned. Closed in the default model.
- 249 ATP + 3 glycyl-tRNA(gly) + 250 H2O + 5 L-alanyl-tRNA(ala) + 4 L-arginyl-tRNA(arg) + L-asparaginyl-tRNA(asn) + 4 L-aspartyl-tRNA(asp) + 3 L-glutaminyl-tRNA(gln) + 8 L-glutamyl-tRNA(glu) + 4 L-isoleucyl-tRNA(ile) + 12 L-leucyl-tRNA(leu) + 9 L-lysyl-tRNA(lys) + 2 L-methionyl-tRNA(met) + 4 L-phenylalanyl-tRNA(phe) + 4 L-prolyl-tRNA(pro) + 9 L-seryl-tRNA(ser) + 3 L-threonyl-tRNA(thr) + L-tryptophanyl-tRNA(trp) + 7 L-valyl-tRNA(val) -> 249 ADP + apoC1 + 333 H+ + 249 Pi + 5 tRNA(ala) + 4 tRNA(arg) + tRNA(asn) + 4 tRNA(asp) + 3 tRNA(gln) + 8 tRNA(glu) + 3 tRNA(gly) + 4 tRNA(ile) + 12 tRNA(leu) + 9 tRNA(lys) + 2 tRNA(met) + 4 tRNA(phe) + 4 tRNA(pro) + 9 tRNA(ser) + 3 tRNA(thr) + tRNA(trp) + 7 tRNA(val) in the cytosol. MAR05157, encoded by APOC1. Closed in the default model.
- 303 ATP + 5 glycyl-tRNA(gly) + 304 H2O + 7 L-alanyl-tRNA(ala) + 2 L-arginyl-tRNA(arg) + L-asparaginyl-tRNA(asn) + 4 L-aspartyl-tRNA(asp) + 8 L-glutaminyl-tRNA(gln) + 8 L-glutamyl-tRNA(glu) + L-isoleucyl-tRNA(ile) + 15 L-leucyl-tRNA(leu) + 6 L-lysyl-tRNA(lys) + 3 L-methionyl-tRNA(met) + 4 L-phenylalanyl-tRNA(phe) + 5 L-prolyl-tRNA(pro) + 9 L-seryl-tRNA(ser) + 10 L-threonyl-tRNA(thr) + L-tryptophanyl-tRNA(trp) + 5 L-tyrosyl-tRNA(tyr) + 7 L-valyl-tRNA(val) -> 303 ADP + apoC2 + 400 H+ + 303 Pi + 7 tRNA(ala) + 2 tRNA(arg) + tRNA(asn) + 4 tRNA(asp) + 8 tRNA(gln) + 8 tRNA(glu) + 5 tRNA(gly) + tRNA(ile) + 15 tRNA(leu) + 6 tRNA(lys) + 3 tRNA(met) + 4 tRNA(phe) + 5 tRNA(pro) + 9 tRNA(ser) + 10 tRNA(thr) + tRNA(trp) + 5 tRNA(tyr) + 7 tRNA(val) in the cytosol. MAR05158, encoded by APOC2. Closed in the default model.
- 297 ATP + 3 glycyl-tRNA(gly) + 298 H2O + 15 L-alanyl-tRNA(ala) + 4 L-arginyl-tRNA(arg) + 7 L-aspartyl-tRNA(asp) + 6 L-glutaminyl-tRNA(gln) + 5 L-glutamyl-tRNA(glu) + L-histidyl-tRNA(his) + 11 L-leucyl-tRNA(leu) + 6 L-lysyl-tRNA(lys) + 3 L-methionyl-tRNA(met) + 4 L-phenylalanyl-tRNA(phe) + 3 L-prolyl-tRNA(pro) + 12 L-seryl-tRNA(ser) + 5 L-threonyl-tRNA(thr) + 3 L-tryptophanyl-tRNA(trp) + 2 L-tyrosyl-tRNA(tyr) + 9 L-valyl-tRNA(val) -> 297 ADP + apoC3 + 394 H+ + 297 Pi + 15 tRNA(ala) + 4 tRNA(arg) + 7 tRNA(asp) + 6 tRNA(gln) + 5 tRNA(glu) + 3 tRNA(gly) + tRNA(his) + 11 tRNA(leu) + 6 tRNA(lys) + 3 tRNA(met) + 4 tRNA(phe) + 3 tRNA(pro) + 12 tRNA(ser) + 5 tRNA(thr) + 3 tRNA(trp) + 2 tRNA(tyr) + 9 tRNA(val) in the cytosol. MAR05159, encoded by APOC3. Closed in the default model.
- 8022 ATP + 262 glycyl-tRNA(gly) + 8023 H2O + 134 L-alanyl-tRNA(ala) + 134 L-arginyl-tRNA(arg) + 138 L-asparaginyl-tRNA(asn) + 176 L-aspartyl-tRNA(asp) + 48 L-cysteinyl-tRNA(cys) + 110 L-glutaminyl-tRNA(gln) + 186 L-glutamyl-tRNA(glu) + 62 L-histidyl-tRNA(his) + 104 L-isoleucyl-tRNA(ile) + 166 L-leucyl-tRNA(leu) + 154 L-lysyl-tRNA(lys) + 48 L-methionyl-tRNA(met) + 98 L-phenylalanyl-tRNA(phe) + 114 L-prolyl-tRNA(pro) + 278 L-seryl-tRNA(ser) + 182 L-threonyl-tRNA(thr) + 60 L-tryptophanyl-tRNA(trp) + 98 L-tyrosyl-tRNA(tyr) + 122 L-valyl-tRNA(val) -> 8022 ADP + fibrinogen + 10622 H+ + 8022 Pi + 134 tRNA(ala) + 134 tRNA(arg) + 138 tRNA(asn) + 176 tRNA(asp) + 48 tRNA(cys) + 110 tRNA(gln) + 186 tRNA(glu) + 262 tRNA(gly) + 62 tRNA(his) + 104 tRNA(ile) + 166 tRNA(leu) + 154 tRNA(lys) + 48 tRNA(met) + 98 tRNA(phe) + 114 tRNA(pro) + 278 tRNA(ser) + 182 tRNA(thr) + 60 tRNA(trp) + 98 tRNA(tyr) + 122 tRNA(val) in the cytosol. MAR05160, encoded by FGA. Closed in the default model.
- 1218 ATP + 31 glycyl-tRNA(gly) + 1219 H2O + 30 L-alanyl-tRNA(ala) + 9 L-arginyl-tRNA(arg) + 21 L-asparaginyl-tRNA(asn) + 25 L-aspartyl-tRNA(asp) + 12 L-cysteinyl-tRNA(cys) + 17 L-glutaminyl-tRNA(gln) + 25 L-glutamyl-tRNA(glu) + 13 L-histidyl-tRNA(his) + 18 L-isoleucyl-tRNA(ile) + 31 L-leucyl-tRNA(leu) + 35 L-lysyl-tRNA(lys) + 5 L-methionyl-tRNA(met) + 8 L-phenylalanyl-tRNA(phe) + 21 L-prolyl-tRNA(pro) + 18 L-seryl-tRNA(ser) + 22 L-threonyl-tRNA(thr) + 8 L-tryptophanyl-tRNA(trp) + 21 L-tyrosyl-tRNA(tyr) + 36 L-valyl-tRNA(val) -> 1218 ADP + 1618 H+ + haptoglobin + 1218 Pi + 30 tRNA(ala) + 9 tRNA(arg) + 21 tRNA(asn) + 25 tRNA(asp) + 12 tRNA(cys) + 17 tRNA(gln) + 25 tRNA(glu) + 31 tRNA(gly) + 13 tRNA(his) + 18 tRNA(ile) + 31 tRNA(leu) + 35 tRNA(lys) + 5 tRNA(met) + 8 tRNA(phe) + 21 tRNA(pro) + 18 tRNA(ser) + 22 tRNA(thr) + 8 tRNA(trp) + 21 tRNA(tyr) + 36 tRNA(val) in the cytosol. MAR05161, no gene assigned. Closed in the default model.
- 2430 ATP + 62 glycyl-tRNA(gly) + 2431 H2O + 37 L-alanyl-tRNA(ala) + 42 L-arginyl-tRNA(arg) + 40 L-asparaginyl-tRNA(asn) + 36 L-aspartyl-tRNA(asp) + 48 L-cysteinyl-tRNA(cys) + 31 L-glutaminyl-tRNA(gln) + 56 L-glutamyl-tRNA(glu) + 24 L-histidyl-tRNA(his) + 22 L-isoleucyl-tRNA(ile) + 48 L-leucyl-tRNA(leu) + 49 L-lysyl-tRNA(lys) + 11 L-methionyl-tRNA(met) + 21 L-phenylalanyl-tRNA(phe) + 69 L-prolyl-tRNA(pro) + 56 L-seryl-tRNA(ser) + 61 L-threonyl-tRNA(thr) + 19 L-tryptophanyl-tRNA(trp) + 30 L-tyrosyl-tRNA(tyr) + 48 L-valyl-tRNA(val) -> 2430 ADP + 3239 H+ + 2430 Pi + plasminogen + 37 tRNA(ala) + 42 tRNA(arg) + 40 tRNA(asn) + 36 tRNA(asp) + 48 tRNA(cys) + 31 tRNA(gln) + 56 tRNA(glu) + 62 tRNA(gly) + 24 tRNA(his) + 22 tRNA(ile) + 48 tRNA(leu) + 49 tRNA(lys) + 11 tRNA(met) + 21 tRNA(phe) + 69 tRNA(pro) + 56 tRNA(ser) + 61 tRNA(thr) + 19 tRNA(trp) + 30 tRNA(tyr) + 48 tRNA(val) in the cytosol. MAR05162, encoded by PLG. Closed in the default model.
- 1866 ATP + 49 glycyl-tRNA(gly) + 1867 H2O + 42 L-alanyl-tRNA(ala) + 44 L-arginyl-tRNA(arg) + 25 L-asparaginyl-tRNA(asn) + 35 L-aspartyl-tRNA(asp) + 26 L-cysteinyl-tRNA(cys) + 26 L-glutaminyl-tRNA(gln) + 51 L-glutamyl-tRNA(glu) + 13 L-histidyl-tRNA(his) + 22 L-isoleucyl-tRNA(ile) + 51 L-leucyl-tRNA(leu) + 29 L-lysyl-tRNA(lys) + 9 L-methionyl-tRNA(met) + 21 L-phenylalanyl-tRNA(phe) + 33 L-prolyl-tRNA(pro) + 38 L-seryl-tRNA(ser) + 36 L-threonyl-tRNA(thr) + 14 L-tryptophanyl-tRNA(trp) + 21 L-tyrosyl-tRNA(tyr) + 37 L-valyl-tRNA(val) -> 1866 ADP + 2475 H+ + 1866 Pi + prothrombin + 42 tRNA(ala) + 44 tRNA(arg) + 25 tRNA(asn) + 35 tRNA(asp) + 26 tRNA(cys) + 26 tRNA(gln) + 51 tRNA(glu) + 49 tRNA(gly) + 13 tRNA(his) + 22 tRNA(ile) + 51 tRNA(leu) + 29 tRNA(lys) + 9 tRNA(met) + 21 tRNA(phe) + 33 tRNA(pro) + 38 tRNA(ser) + 36 tRNA(thr) + 14 tRNA(trp) + 21 tRNA(tyr) + 37 tRNA(val) in the cytosol. MAR05163, encoded by F2. Closed in the default model.
- 2094 ATP + 52 glycyl-tRNA(gly) + 2095 H2O + 61 L-alanyl-tRNA(ala) + 27 L-arginyl-tRNA(arg) + 34 L-asparaginyl-tRNA(asn) + 45 L-aspartyl-tRNA(asp) + 40 L-cysteinyl-tRNA(cys) + 17 L-glutaminyl-tRNA(gln) + 42 L-glutamyl-tRNA(glu) + 19 L-histidyl-tRNA(his) + 15 L-isoleucyl-tRNA(ile) + 65 L-leucyl-tRNA(leu) + 58 L-lysyl-tRNA(lys) + 10 L-methionyl-tRNA(met) + 28 L-phenylalanyl-tRNA(phe) + 32 L-prolyl-tRNA(pro) + 41 L-seryl-tRNA(ser) + 30 L-threonyl-tRNA(thr) + 8 L-tryptophanyl-tRNA(trp) + 26 L-tyrosyl-tRNA(tyr) + 48 L-valyl-tRNA(val) -> MAM00186c + 2094 ADP + 2790 H+ + 2094 Pi + 61 tRNA(ala) + 27 tRNA(arg) + 34 tRNA(asn) + 45 tRNA(asp) + 40 tRNA(cys) + 17 tRNA(gln) + 42 tRNA(glu) + 52 tRNA(gly) + 19 tRNA(his) + 15 tRNA(ile) + 65 tRNA(leu) + 58 tRNA(lys) + 10 tRNA(met) + 28 tRNA(phe) + 32 tRNA(pro) + 41 tRNA(ser) + 30 tRNA(thr) + 8 tRNA(trp) + 26 tRNA(tyr) + 48 tRNA(val) in the cytosol. MAR05164, encoded by TFRC. Closed in the default model.
- 951 ATP + 18 glycyl-tRNA(gly) + 952 H2O + 39 L-alanyl-tRNA(ala) + 34 L-arginyl-tRNA(arg) + L-asparaginyl-tRNA(asn) + 11 L-aspartyl-tRNA(asp) + 2 L-cysteinyl-tRNA(cys) + 32 L-glutaminyl-tRNA(gln) + 40 L-glutamyl-tRNA(glu) + 2 L-histidyl-tRNA(his) + 2 L-isoleucyl-tRNA(ile) + 41 L-leucyl-tRNA(leu) + 13 L-lysyl-tRNA(lys) + 8 L-methionyl-tRNA(met) + 4 L-phenylalanyl-tRNA(phe) + 8 L-prolyl-tRNA(pro) + 14 L-seryl-tRNA(ser) + 12 L-threonyl-tRNA(thr) + 8 L-tryptophanyl-tRNA(trp) + 4 L-tyrosyl-tRNA(tyr) + 24 L-valyl-tRNA(val) -> 951 ADP + apoE + 1264 H+ + 951 Pi + 39 tRNA(ala) + 34 tRNA(arg) + tRNA(asn) + 11 tRNA(asp) + 2 tRNA(cys) + 32 tRNA(gln) + 40 tRNA(glu) + 18 tRNA(gly) + 2 tRNA(his) + 2 tRNA(ile) + 41 tRNA(leu) + 13 tRNA(lys) + 8 tRNA(met) + 4 tRNA(phe) + 8 tRNA(pro) + 14 tRNA(ser) + 12 tRNA(thr) + 8 tRNA(trp) + 4 tRNA(tyr) + 24 tRNA(val) in the cytosol. MAR05165, encoded by APOE.
- 801 ATP + 11 glycyl-tRNA(gly) + 802 H2O + 23 L-alanyl-tRNA(ala) + 17 L-arginyl-tRNA(arg) + 5 L-asparaginyl-tRNA(asn) + 16 L-aspartyl-tRNA(asp) + 19 L-glutaminyl-tRNA(gln) + 30 L-glutamyl-tRNA(glu) + 6 L-histidyl-tRNA(his) + 41 L-leucyl-tRNA(leu) + 22 L-lysyl-tRNA(lys) + 4 L-methionyl-tRNA(met) + 8 L-phenylalanyl-tRNA(phe) + 10 L-prolyl-tRNA(pro) + 16 L-seryl-tRNA(ser) + 12 L-threonyl-tRNA(thr) + 5 L-tryptophanyl-tRNA(trp) + 7 L-tyrosyl-tRNA(tyr) + 15 L-valyl-tRNA(val) -> 801 ADP + apoA1 + 1061 H+ + 801 Pi + 23 tRNA(ala) + 17 tRNA(arg) + 5 tRNA(asn) + 16 tRNA(asp) + 19 tRNA(gln) + 30 tRNA(glu) + 11 tRNA(gly) + 6 tRNA(his) + 41 tRNA(leu) + 22 tRNA(lys) + 4 tRNA(met) + 8 tRNA(phe) + 10 tRNA(pro) + 16 tRNA(ser) + 12 tRNA(thr) + 5 tRNA(trp) + 7 tRNA(tyr) + 15 tRNA(val) in the cytosol. MAR05166 (EC 3.4.24.19), encoded by BMP1.
- 315 ATP + 5 glycyl-tRNA(gly) + 316 H2O + 8 L-alanyl-tRNA(ala) + 3 L-asparaginyl-tRNA(asn) + 7 L-aspartyl-tRNA(asp) + 5 L-cysteinyl-tRNA(cys) + 5 L-glutaminyl-tRNA(gln) + 10 L-glutamyl-tRNA(glu) + L-histidyl-tRNA(his) + 4 L-isoleucyl-tRNA(ile) + 6 L-leucyl-tRNA(leu) + 12 L-lysyl-tRNA(lys) + 3 L-methionyl-tRNA(met) + 9 L-phenylalanyl-tRNA(phe) + 3 L-prolyl-tRNA(pro) + 7 L-seryl-tRNA(ser) + 4 L-threonyl-tRNA(thr) + L-tryptophanyl-tRNA(trp) + L-tyrosyl-tRNA(tyr) + 11 L-valyl-tRNA(val) -> 315 ADP + 415 H+ + 315 Pi + thioredoxin + 8 tRNA(ala) + 3 tRNA(asn) + 7 tRNA(asp) + 5 tRNA(cys) + 5 tRNA(gln) + 10 tRNA(glu) + 5 tRNA(gly) + tRNA(his) + 4 tRNA(ile) + 6 tRNA(leu) + 12 tRNA(lys) + 3 tRNA(met) + 9 tRNA(phe) + 3 tRNA(pro) + 7 tRNA(ser) + 4 tRNA(thr) + tRNA(trp) + tRNA(tyr) + 11 tRNA(val) in the cytosol. MAR05167, no gene assigned. PMID 14702039, 15164053, 16097034, 1874447, 1998498, 2176490, 2785919, 3170595. Closed in the default model.
- 498 ATP + 10 glycyl-tRNA(gly) + 499 H2O + 11 L-alanyl-tRNA(ala) + 9 L-arginyl-tRNA(arg) + 4 L-asparaginyl-tRNA(asn) + 12 L-aspartyl-tRNA(asp) + 3 L-cysteinyl-tRNA(cys) + 10 L-glutaminyl-tRNA(gln) + 6 L-glutamyl-tRNA(glu) + 3 L-histidyl-tRNA(his) + 9 L-isoleucyl-tRNA(ile) + 15 L-leucyl-tRNA(leu) + 11 L-lysyl-tRNA(lys) + 4 L-methionyl-tRNA(met) + 6 L-phenylalanyl-tRNA(phe) + 12 L-prolyl-tRNA(pro) + 8 L-seryl-tRNA(ser) + 12 L-threonyl-tRNA(thr) + 2 L-tryptophanyl-tRNA(trp) + 2 L-tyrosyl-tRNA(tyr) + 17 L-valyl-tRNA(val) -> 498 ADP + 666 H+ + mitothioredoxin + 498 Pi + 11 tRNA(ala) + 9 tRNA(arg) + 4 tRNA(asn) + 12 tRNA(asp) + 3 tRNA(cys) + 10 tRNA(gln) + 6 tRNA(glu) + 10 tRNA(gly) + 3 tRNA(his) + 9 tRNA(ile) + 15 tRNA(leu) + 11 tRNA(lys) + 4 tRNA(met) + 6 tRNA(phe) + 12 tRNA(pro) + 8 tRNA(ser) + 12 tRNA(thr) + 2 tRNA(trp) + 2 tRNA(tyr) + 17 tRNA(val) in the cytosol. MAR05168, no gene assigned. PMID 10591208, 12032145, 12080052, 15461802, 15489334, 16195549. Closed in the default model.
- 855 ATP + 21 glycyl-tRNA(gly) + 856 H2O + 21 L-alanyl-tRNA(ala) + 20 L-arginyl-tRNA(arg) + 11 L-asparaginyl-tRNA(asn) + 10 L-aspartyl-tRNA(asp) + 5 L-cysteinyl-tRNA(cys) + 17 L-glutaminyl-tRNA(gln) + 22 L-glutamyl-tRNA(glu) + 6 L-histidyl-tRNA(his) + 10 L-isoleucyl-tRNA(ile) + 31 L-leucyl-tRNA(leu) + 19 L-lysyl-tRNA(lys) + 12 L-methionyl-tRNA(met) + 6 L-phenylalanyl-tRNA(phe) + 12 L-prolyl-tRNA(pro) + 20 L-seryl-tRNA(ser) + 12 L-threonyl-tRNA(thr) + 5 L-tryptophanyl-tRNA(trp) + 4 L-tyrosyl-tRNA(tyr) + 21 L-valyl-tRNA(val) -> 855 ADP + 1147 H+ + 855 Pi + STAR + 21 tRNA(ala) + 20 tRNA(arg) + 11 tRNA(asn) + 10 tRNA(asp) + 5 tRNA(cys) + 17 tRNA(gln) + 22 tRNA(glu) + 21 tRNA(gly) + 6 tRNA(his) + 10 tRNA(ile) + 31 tRNA(leu) + 19 tRNA(lys) + 12 tRNA(met) + 6 tRNA(phe) + 12 tRNA(pro) + 20 tRNA(ser) + 12 tRNA(thr) + 5 tRNA(trp) + 4 tRNA(tyr) + 21 tRNA(val) in the cytosol. MAR05169, no gene assigned. Closed in the default model.
- 579 ATP + 13 glycyl-tRNA(gly) + 580 H2O + 10 L-alanyl-tRNA(ala) + 4 L-arginyl-tRNA(arg) + 3 L-asparaginyl-tRNA(asn) + 9 L-aspartyl-tRNA(asp) + 8 L-cysteinyl-tRNA(cys) + 4 L-glutaminyl-tRNA(gln) + 11 L-glutamyl-tRNA(glu) + 3 L-histidyl-tRNA(his) + 12 L-isoleucyl-tRNA(ile) + 28 L-leucyl-tRNA(leu) + 11 L-lysyl-tRNA(lys) + 4 L-methionyl-tRNA(met) + 5 L-phenylalanyl-tRNA(phe) + 19 L-prolyl-tRNA(pro) + 20 L-seryl-tRNA(ser) + 10 L-threonyl-tRNA(thr) + 3 L-tryptophanyl-tRNA(trp) + 4 L-tyrosyl-tRNA(tyr) + 12 L-valyl-tRNA(val) -> 579 ADP + GM2A + 767 H+ + 579 Pi + 10 tRNA(ala) + 4 tRNA(arg) + 3 tRNA(asn) + 9 tRNA(asp) + 8 tRNA(cys) + 4 tRNA(gln) + 11 tRNA(glu) + 13 tRNA(gly) + 3 tRNA(his) + 12 tRNA(ile) + 28 tRNA(leu) + 11 tRNA(lys) + 4 tRNA(met) + 5 tRNA(phe) + 19 tRNA(pro) + 20 tRNA(ser) + 10 tRNA(thr) + 3 tRNA(trp) + 4 tRNA(tyr) + 12 tRNA(val) in the cytosol. MAR05170, no gene assigned. Closed in the default model.
- 975 ATP + 28 glycyl-tRNA(gly) + 976 H2O + 38 L-alanyl-tRNA(ala) + 23 L-arginyl-tRNA(arg) + 5 L-asparaginyl-tRNA(asn) + 14 L-aspartyl-tRNA(asp) + 6 L-cysteinyl-tRNA(cys) + 7 L-glutaminyl-tRNA(gln) + 15 L-glutamyl-tRNA(glu) + 10 L-histidyl-tRNA(his) + 6 L-isoleucyl-tRNA(ile) + 37 L-leucyl-tRNA(leu) + 14 L-lysyl-tRNA(lys) + 14 L-methionyl-tRNA(met) + 10 L-phenylalanyl-tRNA(phe) + 26 L-prolyl-tRNA(pro) + 25 L-seryl-tRNA(ser) + 10 L-threonyl-tRNA(thr) + 3 L-tryptophanyl-tRNA(trp) + 14 L-tyrosyl-tRNA(tyr) + 20 L-valyl-tRNA(val) -> 975 ADP + apocytochrome-C + 1308 H+ + 975 Pi + 38 tRNA(ala) + 23 tRNA(arg) + 5 tRNA(asn) + 14 tRNA(asp) + 6 tRNA(cys) + 7 tRNA(gln) + 15 tRNA(glu) + 28 tRNA(gly) + 10 tRNA(his) + 6 tRNA(ile) + 37 tRNA(leu) + 14 tRNA(lys) + 14 tRNA(met) + 10 tRNA(phe) + 26 tRNA(pro) + 25 tRNA(ser) + 10 tRNA(thr) + 3 tRNA(trp) + 14 tRNA(tyr) + 20 tRNA(val) in the cytosol. MAR05171, no gene assigned. Closed in the default model.
- 1050 ATP + 18 glycyl-tRNA(gly) + 1051 H2O + 22 L-alanyl-tRNA(ala) + 12 L-arginyl-tRNA(arg) + 12 L-asparaginyl-tRNA(asn) + 26 L-aspartyl-tRNA(asp) + 6 L-cysteinyl-tRNA(cys) + 14 L-glutaminyl-tRNA(gln) + 15 L-glutamyl-tRNA(glu) + 9 L-histidyl-tRNA(his) + 12 L-isoleucyl-tRNA(ile) + 39 L-leucyl-tRNA(leu) + 18 L-lysyl-tRNA(lys) + 8 L-methionyl-tRNA(met) + 20 L-phenylalanyl-tRNA(phe) + 15 L-prolyl-tRNA(pro) + 31 L-seryl-tRNA(ser) + 25 L-threonyl-tRNA(thr) + 7 L-tryptophanyl-tRNA(trp) + 13 L-tyrosyl-tRNA(tyr) + 28 L-valyl-tRNA(val) -> 1050 ADP + glycogenin + 1389 H+ + 1050 Pi + 22 tRNA(ala) + 12 tRNA(arg) + 12 tRNA(asn) + 26 tRNA(asp) + 6 tRNA(cys) + 14 tRNA(gln) + 15 tRNA(glu) + 18 tRNA(gly) + 9 tRNA(his) + 12 tRNA(ile) + 39 tRNA(leu) + 18 tRNA(lys) + 8 tRNA(met) + 20 tRNA(phe) + 15 tRNA(pro) + 31 tRNA(ser) + 25 tRNA(thr) + 7 tRNA(trp) + 13 tRNA(tyr) + 28 tRNA(val) in the cytosol. MAR05172, no gene assigned. PMID 10395894, 10721716, 15489334, 8602861, 8661012. Closed in the default model.
- 1425 ATP + 32 glycyl-tRNA(gly) + 1426 H2O + 34 L-alanyl-tRNA(ala) + 22 L-arginyl-tRNA(arg) + 20 L-asparaginyl-tRNA(asn) + 22 L-aspartyl-tRNA(asp) + 10 L-cysteinyl-tRNA(cys) + 13 L-glutaminyl-tRNA(gln) + 31 L-glutamyl-tRNA(glu) + 16 L-histidyl-tRNA(his) + 25 L-isoleucyl-tRNA(ile) + 38 L-leucyl-tRNA(leu) + 35 L-lysyl-tRNA(lys) + 7 L-methionyl-tRNA(met) + 21 L-phenylalanyl-tRNA(phe) + 20 L-prolyl-tRNA(pro) + 43 L-seryl-tRNA(ser) + 25 L-threonyl-tRNA(thr) + 9 L-tryptophanyl-tRNA(trp) + 17 L-tyrosyl-tRNA(tyr) + 35 L-valyl-tRNA(val) -> 1425 ADP + 1904 H+ + LPL + 1425 Pi + 34 tRNA(ala) + 22 tRNA(arg) + 20 tRNA(asn) + 22 tRNA(asp) + 10 tRNA(cys) + 13 tRNA(gln) + 31 tRNA(glu) + 32 tRNA(gly) + 16 tRNA(his) + 25 tRNA(ile) + 38 tRNA(leu) + 35 tRNA(lys) + 7 tRNA(met) + 21 tRNA(phe) + 20 tRNA(pro) + 43 tRNA(ser) + 25 tRNA(thr) + 9 tRNA(trp) + 17 tRNA(tyr) + 35 tRNA(val) in the cytosol. MAR05174, no gene assigned. Closed in the default model.
- 0.6 alanine + 0.377 arginine + 0.2881 asparagine + 0.359 aspartate + 0.145 cysteine + 0.386 glutamate + 0.322 glutamine + 0.538 glycine + 0.143 histidine + 0.324 isoleucine + 0.564 leucine + 0.57 lysine + 0.138 methionine + 0.219 phenylalanine + 0.313 proline + 0.43 serine + 0.386 threonine + 0.044 tryptophan + 0.182 tyrosine + 0.416 valine -> [protein] in the cytosol. PROTEIN_BS, no gene assigned.

Genes: ALB, SERPINA3, SERPINA1, APOB, APOC1, APOC2, APOC3, FGA, PLG, F2, TFRC, APOE, BMP1